Pool reactions in an organism or community that the file does not name (part 1 of 2)
Subsystem of RECON4_modified (SysBioChalmers/EnzymeConstrained_humanModels), a genome-scale metabolic model of an organism or community that the file does not name. It holds 43 reactions and 19 genes.

1. HMR_0010, EC 3.1.1.23
   1-acylglycerol-VLDL pool + H2O => fatty acid-LD-TG1 pool + glycerol  (cytosol)
   Genes: MGLL or ABHD12 or ABHD6

2. HMR_0685
   fatty acid-LD-TG1 pool => 0.0001 (10Z)-heptadecenoic acid + 0.0001 (11Z,14Z)-eicosadienoic acid + 0.0001 (11Z,14Z,17Z)-eicosatrienoic acid + 0.0001 (13Z)-eicosenoic acid + 0.0001 (13Z)-octadecenoic acid + 0.0001 (13Z,16Z)-docosadienoic acid + 0.0001 (4Z,7Z,10Z,13Z,16Z)-DPA + 0.0001 (6Z,9Z)-octadecadienoic acid + 0.0001 (6Z,9Z,12Z,15Z,18Z)-TPA + 0.0001 (6Z,9Z,12Z,15Z,18Z,21Z)-THA + 0.0001 (7Z)-octadecenoic acid + 0.0001 (7Z)-tetradecenoic acid + 0.0001 (9E)-tetradecenoic acid + 0.0001 (9Z,12Z,15Z,18Z)-TTA + 0.0001 (9Z,12Z,15Z,18Z,21Z)-TPA + 0.0001 10,13,16,19-docosatetraenoic acid + 0.0001 10,13,16-docosatriynoic acid + 0.0001 12,15,18,21-tetracosatetraenoic acid + 0.0001 13,16,19-docosatrienoic acid + 0.0001 7-palmitoleic acid + 0.0001 8,11-eicosadienoic acid + 0.0001 9-eicosenoic acid + 0.0001 9-heptadecylenic acid + 0.0001 adrenic acid + 0.0024 arachidonate + 0.0001 behenic acid + 0.0001 cerotic acid + 0.0001 cis-cetoleic acid + 0.0001 cis-erucic acid + 0.0001 cis-gondoic acid + 0.0208 cis-vaccenic acid + 0.0005 DHA + 0.0013 dihomo-gamma-linolenate + 0.0017 DPA + 0.0001 eicosanoate + 0.0001 elaidate + 0.0013 EPA + 0.0048 gamma-linolenate + 0.0001 henicosanoic acid + 0.0001 lauric acid + 0.0001 lignocerate + 0.0741 linoleate + 0.0037 linolenate + 0.0001 margaric acid + 0.0001 mead acid + 0.0096 myristic acid + 0.0001 nervonic acid + 0.0001 nonadecylic acid + 0.122 oleate + 0.0001 omega-3-arachidonic acid + 0.64 palmitate + 0.0286 palmitolate + 0.0001 pentadecylic acid + 0.0001 physeteric acid + 0.082 stearate + 0.0028 stearidonic acid + 0.0001 tricosanoic acid + 0.0001 tridecylic acid + 0.0001 ximenic acid  (cytosol)

3. HMR_0688
   fatty acid-LD-PC pool <=> 0.0005 (10Z)-heptadecenoic acid + 0.0005 (11Z,14Z)-eicosadienoic acid + 0.0005 (11Z,14Z,17Z)-eicosatrienoic acid + 0.0005 (13Z)-eicosenoic acid + 0.0005 (13Z)-octadecenoic acid + 0.0005 (13Z,16Z)-docosadienoic acid + 0.0039 (4Z,7Z,10Z,13Z,16Z)-DPA + 0.0005 (6Z,9Z)-octadecadienoic acid + 0.0005 (6Z,9Z,12Z,15Z,18Z)-TPA + 0.0005 (6Z,9Z,12Z,15Z,18Z,21Z)-THA + 0.0005 (7Z)-octadecenoic acid + 0.0005 (7Z)-tetradecenoic acid + 0.0005 (9E)-tetradecenoic acid + 0.0005 (9Z,12Z,15Z,18Z)-TTA + 0.0005 (9Z,12Z,15Z,18Z,21Z)-TPA + 0.0005 10,13,16,19-docosatetraenoic acid + 0.0005 10,13,16-docosatriynoic acid + 0.0005 12,15,18,21-tetracosatetraenoic acid + 0.0005 13,16,19-docosatrienoic acid + 0.0005 7-palmitoleic acid + 0.0005 8,11-eicosadienoic acid + 0.0005 9-eicosenoic acid + 0.0005 9-heptadecylenic acid + 0.0011 adrenic acid + 0.0709 arachidonate + 0.0005 behenic acid + 0.0005 cerotic acid + 0.0005 cis-cetoleic acid + 0.0005 cis-erucic acid + 0.0005 cis-gondoic acid + 0.0271 cis-vaccenic acid + 0.0252 DHA + 0.0228 dihomo-gamma-linolenate + 0.0056 DPA + 0.0005 eicosanoate + 0.0005 elaidate + 0.0109 EPA + 0.0036 gamma-linolenate + 0.0005 henicosanoic acid + 0.0005 lauric acid + 0.0005 lignocerate + 0.2479 linoleate + 0.0047 linolenate + 0.0005 margaric acid + 0.0005 mead acid + 0.0054 myristic acid + 0.0005 nervonic acid + 0.0005 nonadecylic acid + 0.1143 oleate + 0.0178 omega-3-arachidonic acid + 0.2781 palmitate + 0.0105 palmitolate + 0.0005 pentadecylic acid + 0.0005 physeteric acid + 0.1271 stearate + 0.0026 stearidonic acid + 0.0005 tricosanoic acid + 0.0005 tridecylic acid + 0.0005 ximenic acid  (cytosol)

4. HMR_0692
   fatty acid-LD-SM pool <=> 0.002 (10Z)-heptadecenoic acid + 0.002 (11Z,14Z)-eicosadienoic acid + 0.002 (11Z,14Z,17Z)-eicosatrienoic acid + 0.002 (13Z)-eicosenoic acid + 0.002 (13Z)-octadecenoic acid + 0.002 (13Z,16Z)-docosadienoic acid + 0.002 (4Z,7Z,10Z,13Z,16Z)-DPA + 0.002 (6Z,9Z)-octadecadienoic acid + 0.002 (6Z,9Z,12Z,15Z,18Z)-TPA + 0.002 (6Z,9Z,12Z,15Z,18Z,21Z)-THA + 0.002 (7Z)-octadecenoic acid + 0.002 (7Z)-tetradecenoic acid + 0.002 (9E)-tetradecenoic acid + 0.002 (9Z,12Z,15Z,18Z)-TTA + 0.002 (9Z,12Z,15Z,18Z,21Z)-TPA + 0.002 10,13,16,19-docosatetraenoic acid + 0.002 10,13,16-docosatriynoic acid + 0.002 12,15,18,21-tetracosatetraenoic acid + 0.002 13,16,19-docosatrienoic acid + 0.002 7-palmitoleic acid + 0.002 8,11-eicosadienoic acid + 0.002 9-eicosenoic acid + 0.002 9-heptadecylenic acid + 0.002 adrenic acid + 0.0136 arachidonate + 0.002 behenic acid + 0.002 cerotic acid + 0.002 cis-cetoleic acid + 0.002 cis-erucic acid + 0.002 cis-gondoic acid + 0.0453 cis-vaccenic acid + 0.003 DHA + 0.002 dihomo-gamma-linolenate + 0.002 DPA + 0.002 eicosanoate + 0.002 elaidate + 0.0068 EPA + 0.002 gamma-linolenate + 0.002 henicosanoic acid + 0.002 lauric acid + 0.002 lignocerate + 0.025 linoleate + 0.0075 linolenate + 0.002 margaric acid + 0.002 mead acid + 0.011 myristic acid + 0.002 nervonic acid + 0.002 nonadecylic acid + 0.061 oleate + 0.002 omega-3-arachidonic acid + 0.557 palmitate + 0.0358 palmitolate + 0.002 pentadecylic acid + 0.002 physeteric acid + 0.138 stearate + 0.002 stearidonic acid + 0.002 tricosanoic acid + 0.002 tridecylic acid + 0.002 ximenic acid  (cytosol)

5. HMR_0031
   0.19 1,2-diacylglycerol-LD-TAG pool + 0.0014 1-acyl-PE pool + 0.0024 1-radyl-2-acyl-sn-glycero-3-phosphocholine + 0.0006 2-lysolecithin pool + 0.005 cholesterol + 0.34 cholesterol-ester pool + 0.005 fatty acid-LD-TG1 pool + 0.0008 O-1-alk-1-enyl-2-acyl-sn-glycero-3-phosphoethanolamine + 0.0092 PC-LD pool + 0.0034 PE-LD pool + 0.0016 PI pool + 0.0002 PS-LD pool + 0.0004 SM pool + 0.44 TAG-LD pool => lipid droplet  (cytosol)
   Genes: PLIN3 or FITM1 or PLIN2 or PLIN4 or PLIN1 or BSCL2 or CIDEA or FITM2

6. HMR_0032
   lipid droplet => 0.19 1,2-diacylglycerol-LD-TAG pool + 0.0014 1-acyl-PE pool + 0.0024 1-radyl-2-acyl-sn-glycero-3-phosphocholine + 0.0006 2-lysolecithin pool + 0.005 cholesterol + 0.34 cholesterol-ester pool + 0.005 fatty acid-LD-TG1 pool + 0.0008 O-1-alk-1-enyl-2-acyl-sn-glycero-3-phosphoethanolamine + 0.0092 PC-LD pool + 0.0034 PE-LD pool + 0.0016 PI pool + 0.0002 PS-LD pool + 0.0004 SM pool + 0.44 TAG-LD pool  (cytosol)
   Genes: PRKACA or PRKACB or PRKACG or FABP4 or PPP1CA or PPP1CC or PPP1CB

7. HMR_0011
   0.5 fatty acid-chylomicron pool + 0.5 fatty acid-VLDL pool => fatty acid-uptake pool  (extracellular)

8. HMR_0012
   fatty acid-uptake pool => 0.0001 (10Z)-heptadecenoic acid + 0.0001 (11Z,14Z)-eicosadienoic acid + 0.0001 (11Z,14Z,17Z)-eicosatrienoic acid + 0.0001 (13Z)-eicosenoic acid + 0.0001 (13Z)-octadecenoic acid + 0.0001 (13Z,16Z)-docosadienoic acid + 0.0001 (4Z,7Z,10Z,13Z,16Z)-DPA + 0.0001 (6Z,9Z)-octadecadienoic acid + 0.0001 (6Z,9Z,12Z,15Z,18Z)-TPA + 0.0001 (6Z,9Z,12Z,15Z,18Z,21Z)-THA + 0.0001 (7Z)-octadecenoic acid + 0.0001 (7Z)-tetradecenoic acid + 0.0001 (9E)-tetradecenoic acid + 0.0001 (9Z,12Z,15Z,18Z)-TTA + 0.0001 (9Z,12Z,15Z,18Z,21Z)-TPA + 0.0001 10,13,16,19-docosatetraenoic acid + 0.0001 10,13,16-docosatriynoic acid + 0.0001 12,15,18,21-tetracosatetraenoic acid + 0.0001 13,16,19-docosatrienoic acid + 0.0001 7-palmitoleic acid + 0.0001 8,11-eicosadienoic acid + 0.0001 9-eicosenoic acid + 0.0001 9-heptadecylenic acid + 0.0001 adrenic acid + 0.0082 arachidonate + 0.0001 behenic acid + 0.0001 cerotic acid + 0.0001 cis-cetoleic acid + 0.0001 cis-erucic acid + 0.0001 cis-gondoic acid + 0.0001 cis-vaccenic acid + 0.0041 DHA + 0.002 dihomo-gamma-linolenate + 0.0001 DPA + 0.0001 eicosanoate + 0.0001 elaidate + 0.001 EPA + 0.0001 gamma-linolenate + 0.0001 henicosanoic acid + 0.0001 lauric acid + 0.0001 lignocerate + 0.1535 linoleate + 0.0092 linolenate + 0.0001 margaric acid + 0.0001 mead acid + 0.0338 myristic acid + 0.0001 nervonic acid + 0.0001 nonadecylic acid + 0.3837 oleate + 0.0001 omega-3-arachidonic acid + 0.3015 palmitate + 0.0522 palmitolate + 0.0001 pentadecylic acid + 0.0001 physeteric acid + 0.046 stearate + 0.0001 stearidonic acid + 0.0001 tricosanoic acid + 0.0001 tridecylic acid + 0.0001 ximenic acid  (extracellular)

9. HMR_0013, EC 3.1.1.34
   HDL => 20 cholesterol + 160 cholesterol-ester pool + HDL remnant  (extracellular)
   Genes: LPL

10. HMR_0014, EC 3.1.1.34
   LDL => 680 cholesterol + 1515 cholesterol-ester pool + LDL remnant  (extracellular)
   Genes: LPL

11. HMR_0477
   0.5 bile-PC pool + 0.25 PC-LD pool + 0.25 PE-LD pool => phospholipids extracellular pool  (extracellular)

12. HMR_0545
   0.0001 (10Z)-heptadecenoyl-CoA + 0.0001 (11Z)-docosenoyl-CoA + 0.0001 (11Z)-eicosenoyl-CoA + 0.0001 (11Z,14Z)-eicosadienoyl-CoA + 0.0001 (11Z,14Z,17Z)-eicosatrienoyl-CoA + 0.0001 (13Z)-docosenoyl-CoA + 0.0001 (13Z)-eicosenoyl-CoA + 0.0001 (13Z)-octadecenoyl-CoA + 0.0001 (13Z,16Z)-docosadienoyl-CoA + 0.0001 (15Z)-tetracosenoyl-CoA + 0.0008 (4Z,7Z,10Z,13Z,16Z)-docosapentaenoyl-CoA + 0.0268 (4Z,7Z,10Z,13Z,16Z,19Z)-docosahexaenoyl-CoA + 0.0001 (5Z,8Z,11Z)-eicosatrienoyl-CoA + 0.0068 (5Z,8Z,11Z,14Z,17Z)-eicosapentaenoyl-CoA + 0.0001 (6Z,9Z)-octadecadienoyl-CoA + 0.0024 (6Z,9Z,12Z,15Z)-octadecatetraenoyl-CoA + 0.0001 (6Z,9Z,12Z,15Z,18Z)-tetracosapentaenoyl-CoA + 0.0001 (6Z,9Z,12Z,15Z,18Z,21Z)-tetracosahexaenoyl-CoA + 0.0001 (7Z)-octadecenoyl-CoA + 0.0001 (7Z)-tetradecenoyl-CoA + 0.0008 (7Z,10Z,13Z,16Z)-docosatetraenoyl-CoA + 0.0053 (7Z,10Z,13Z,16Z,19Z)-docosapentaenoyl-CoA + 0.0001 (8Z,11Z)-eicosadienoyl-CoA + 0.0001 (8Z,11Z,14Z,17Z)-eicosatetraenoyl-CoA + 0.0001 (9E)-octadecenoyl-CoA + 0.0001 (9E)-tetradecenoyl-CoA + 0.0001 (9Z,12Z,15Z,18Z)-tetracosatetraenoyl-CoA + 0.0001 (9Z,12Z,15Z,18Z,21Z)-tetracosapentaenoyl-CoA + 0.0001 10,13,16,19-docosatetraenoyl-CoA + 0.0001 10,13,16-docosatrienoyl-CoA + 0.0001 12,15,18,21-tetracosatetraenoyl-CoA + 0.0001 13,16,19-docosatrienoyl-CoA + 0.0001 5-tetradecenoyl-CoA + 0.0288 7-hexadecenoyl-CoA + 0.0001 9-eicosenoyl-CoA + 0.0001 9-heptadecenoyl-CoA + 0.0544 arachidonyl-CoA + 0.0241 cis-vaccenoyl-CoA + 0.0091 dihomo-gamma-linolenoyl-CoA + 0.0001 docosanoyl-CoA + 0.0001 eicosanoyl-CoA + 0.0048 gamma-linolenoyl-CoA + 0.0001 heneicosanoyl-CoA + 0.0001 heptadecanoyl-CoA + 0.0001 hexacosanoyl-CoA + 0.0001 hexacosenoyl-CoA + 0.0001 lauroyl-CoA + 0.0031 linolenoyl-CoA + 0.16 linoleoyl-CoA + 0.0174 myristoyl-CoA + 0.0001 nonadecanoyl-CoA + 0.2632 oleoyl-CoA + 0.0001 palmitoleoyl-CoA + 0.27 palmitoyl-CoA + 0.0001 pentadecanoyl-CoA + 0.118 stearoyl-CoA + 0.0001 tetracosanoyl-CoA + 0.0001 tricosanoyl-CoA + 0.0001 tridecanoyl-CoA => acyl-CoA-CL pool  (cytosol)

13. HMR_0546
   0.0001 (10Z)-heptadecenoyl-CoA + 0.0001 (11Z)-docosenoyl-CoA + 0.0001 (11Z)-eicosenoyl-CoA + 0.0001 (11Z,14Z)-eicosadienoyl-CoA + 0.0001 (11Z,14Z,17Z)-eicosatrienoyl-CoA + 0.0001 (13Z)-docosenoyl-CoA + 0.0001 (13Z)-eicosenoyl-CoA + 0.0001 (13Z)-octadecenoyl-CoA + 0.0001 (13Z,16Z)-docosadienoyl-CoA + 0.0001 (15Z)-tetracosenoyl-CoA + 0.0016 (4Z,7Z,10Z,13Z,16Z)-docosapentaenoyl-CoA + 0.0081 (4Z,7Z,10Z,13Z,16Z,19Z)-docosahexaenoyl-CoA + 0.0001 (5Z,8Z,11Z)-eicosatrienoyl-CoA + 0.0003 (5Z,8Z,11Z,14Z,17Z)-eicosapentaenoyl-CoA + 0.0001 (6Z,9Z)-octadecadienoyl-CoA + 0.0025 (6Z,9Z,12Z,15Z)-octadecatetraenoyl-CoA + 0.0001 (6Z,9Z,12Z,15Z,18Z)-tetracosapentaenoyl-CoA + 0.0001 (6Z,9Z,12Z,15Z,18Z,21Z)-tetracosahexaenoyl-CoA + 0.0001 (7Z)-octadecenoyl-CoA + 0.0001 (7Z)-tetradecenoyl-CoA + 0.0032 (7Z,10Z,13Z,16Z)-docosatetraenoyl-CoA + 0.0018 (7Z,10Z,13Z,16Z,19Z)-docosapentaenoyl-CoA + 0.0001 (8Z,11Z)-eicosadienoyl-CoA + 0.0001 (8Z,11Z,14Z,17Z)-eicosatetraenoyl-CoA + 0.0001 (9E)-octadecenoyl-CoA + 0.0001 (9E)-tetradecenoyl-CoA + 0.0001 (9Z,12Z,15Z,18Z)-tetracosatetraenoyl-CoA + 0.0001 (9Z,12Z,15Z,18Z,21Z)-tetracosapentaenoyl-CoA + 0.0001 10,13,16,19-docosatetraenoyl-CoA + 0.0001 10,13,16-docosatrienoyl-CoA + 0.0001 12,15,18,21-tetracosatetraenoyl-CoA + 0.0001 13,16,19-docosatrienoyl-CoA + 0.0001 5-tetradecenoyl-CoA + 0.0229 7-hexadecenoyl-CoA + 0.0001 9-eicosenoyl-CoA + 0.0001 9-heptadecenoyl-CoA + 0.0521 arachidonyl-CoA + 0.0217 cis-vaccenoyl-CoA + 0.0023 dihomo-gamma-linolenoyl-CoA + 0.0001 docosanoyl-CoA + 0.0001 eicosanoyl-CoA + 0.003 gamma-linolenoyl-CoA + 0.0001 heneicosanoyl-CoA + 0.0001 heptadecanoyl-CoA + 0.0001 hexacosanoyl-CoA + 0.0001 hexacosenoyl-CoA + 0.0001 lauroyl-CoA + 0.0119 linolenoyl-CoA + 0.281 linoleoyl-CoA + 0.0024 myristoyl-CoA + 0.0001 nonadecanoyl-CoA + 0.4226 oleoyl-CoA + 0.0001 palmitoleoyl-CoA + 0.12 palmitoyl-CoA + 0.0001 pentadecanoyl-CoA + 0.0384 stearoyl-CoA + 0.0001 tetracosanoyl-CoA + 0.0001 tricosanoyl-CoA + 0.0001 tridecanoyl-CoA => acyl-CoA-LD-TG2 pool  (cytosol)

14. HMR_0547
   0.0001 (10Z)-heptadecenoyl-CoA + 0.0001 (11Z)-docosenoyl-CoA + 0.0001 (11Z)-eicosenoyl-CoA + 0.0001 (11Z,14Z)-eicosadienoyl-CoA + 0.0001 (11Z,14Z,17Z)-eicosatrienoyl-CoA + 0.0001 (13Z)-docosenoyl-CoA + 0.0001 (13Z)-eicosenoyl-CoA + 0.0001 (13Z)-octadecenoyl-CoA + 0.0001 (13Z,16Z)-docosadienoyl-CoA + 0.0001 (15Z)-tetracosenoyl-CoA + 0.0011 (4Z,7Z,10Z,13Z,16Z)-docosapentaenoyl-CoA + 0.0221 (4Z,7Z,10Z,13Z,16Z,19Z)-docosahexaenoyl-CoA + 0.0001 (5Z,8Z,11Z)-eicosatrienoyl-CoA + 0.0035 (5Z,8Z,11Z,14Z,17Z)-eicosapentaenoyl-CoA + 0.0001 (6Z,9Z)-octadecadienoyl-CoA + 0.0026 (6Z,9Z,12Z,15Z)-octadecatetraenoyl-CoA + 0.0001 (6Z,9Z,12Z,15Z,18Z)-tetracosapentaenoyl-CoA + 0.0001 (6Z,9Z,12Z,15Z,18Z,21Z)-tetracosahexaenoyl-CoA + 0.0001 (7Z)-octadecenoyl-CoA + 0.0001 (7Z)-tetradecenoyl-CoA + 0.0022 (7Z,10Z,13Z,16Z)-docosatetraenoyl-CoA + 0.0038 (7Z,10Z,13Z,16Z,19Z)-docosapentaenoyl-CoA + 0.0001 (8Z,11Z)-eicosadienoyl-CoA + 0.0001 (8Z,11Z,14Z,17Z)-eicosatetraenoyl-CoA + 0.0001 (9E)-octadecenoyl-CoA + 0.0001 (9E)-tetradecenoyl-CoA + 0.0001 (9Z,12Z,15Z,18Z)-tetracosatetraenoyl-CoA + 0.0001 (9Z,12Z,15Z,18Z,21Z)-tetracosapentaenoyl-CoA + 0.0001 10,13,16,19-docosatetraenoyl-CoA + 0.0001 10,13,16-docosatrienoyl-CoA + 0.0001 12,15,18,21-tetracosatetraenoyl-CoA + 0.0001 13,16,19-docosatrienoyl-CoA + 0.0001 5-tetradecenoyl-CoA + 0.014 7-hexadecenoyl-CoA + 0.0001 9-eicosenoyl-CoA + 0.0001 9-heptadecenoyl-CoA + 0.0264 arachidonyl-CoA + 0.0194 cis-vaccenoyl-CoA + 0.0141 dihomo-gamma-linolenoyl-CoA + 0.0001 docosanoyl-CoA + 0.0001 eicosanoyl-CoA + 0.0081 gamma-linolenoyl-CoA + 0.0001 heneicosanoyl-CoA + 0.0001 heptadecanoyl-CoA + 0.0001 hexacosanoyl-CoA + 0.0001 hexacosenoyl-CoA + 0.0001 lauroyl-CoA + 0.0023 linolenoyl-CoA + 0.278 linoleoyl-CoA + 0.003 myristoyl-CoA + 0.0001 nonadecanoyl-CoA + 0.4519 oleoyl-CoA + 0.0001 palmitoleoyl-CoA + 0.0849 palmitoyl-CoA + 0.0001 pentadecanoyl-CoA + 0.0584 stearoyl-CoA + 0.0001 tetracosanoyl-CoA + 0.0001 tricosanoyl-CoA + 0.0001 tridecanoyl-CoA => acyl-CoA-LD-TG3 pool  (cytosol)

15. HMR_0548
   0.0005 (10Z)-heptadecenoyl-CoA + 0.0005 (11Z)-docosenoyl-CoA + 0.0005 (11Z)-eicosenoyl-CoA + 0.0005 (11Z,14Z)-eicosadienoyl-CoA + 0.0005 (11Z,14Z,17Z)-eicosatrienoyl-CoA + 0.0005 (13Z)-docosenoyl-CoA + 0.0005 (13Z)-eicosenoyl-CoA + 0.0005 (13Z)-octadecenoyl-CoA + 0.0005 (13Z,16Z)-docosadienoyl-CoA + 0.0005 (15Z)-tetracosenoyl-CoA + 0.0039 (4Z,7Z,10Z,13Z,16Z)-docosapentaenoyl-CoA + 0.0252 (4Z,7Z,10Z,13Z,16Z,19Z)-docosahexaenoyl-CoA + 0.0005 (5Z,8Z,11Z)-eicosatrienoyl-CoA + 0.0109 (5Z,8Z,11Z,14Z,17Z)-eicosapentaenoyl-CoA + 0.0005 (6Z,9Z)-octadecadienoyl-CoA + 0.0026 (6Z,9Z,12Z,15Z)-octadecatetraenoyl-CoA + 0.0005 (6Z,9Z,12Z,15Z,18Z)-tetracosapentaenoyl-CoA + 0.0005 (6Z,9Z,12Z,15Z,18Z,21Z)-tetracosahexaenoyl-CoA + 0.0005 (7Z)-octadecenoyl-CoA + 0.0005 (7Z)-tetradecenoyl-CoA + 0.0011 (7Z,10Z,13Z,16Z)-docosatetraenoyl-CoA + 0.0056 (7Z,10Z,13Z,16Z,19Z)-docosapentaenoyl-CoA + 0.0005 (8Z,11Z)-eicosadienoyl-CoA + 0.0178 (8Z,11Z,14Z,17Z)-eicosatetraenoyl-CoA + 0.0005 (9E)-octadecenoyl-CoA + 0.0005 (9E)-tetradecenoyl-CoA + 0.0005 (9Z,12Z,15Z,18Z)-tetracosatetraenoyl-CoA + 0.0005 (9Z,12Z,15Z,18Z,21Z)-tetracosapentaenoyl-CoA + 0.0005 10,13,16,19-docosatetraenoyl-CoA + 0.0005 10,13,16-docosatrienoyl-CoA + 0.0005 12,15,18,21-tetracosatetraenoyl-CoA + 0.0005 13,16,19-docosatrienoyl-CoA + 0.0005 5-tetradecenoyl-CoA + 0.0105 7-hexadecenoyl-CoA + 0.0005 9-eicosenoyl-CoA + 0.0005 9-heptadecenoyl-CoA + 0.0709 arachidonyl-CoA + 0.0271 cis-vaccenoyl-CoA + 0.0228 dihomo-gamma-linolenoyl-CoA + 0.0005 docosanoyl-CoA + 0.0005 eicosanoyl-CoA + 0.0036 gamma-linolenoyl-CoA + 0.0005 heneicosanoyl-CoA + 0.0005 heptadecanoyl-CoA + 0.0005 hexacosanoyl-CoA + 0.0005 hexacosenoyl-CoA + 0.0005 lauroyl-CoA + 0.0047 linolenoyl-CoA + 0.2479 linoleoyl-CoA + 0.0054 myristoyl-CoA + 0.0005 nonadecanoyl-CoA + 0.1143 oleoyl-CoA + 0.0005 palmitoleoyl-CoA + 0.2781 palmitoyl-CoA + 0.0005 pentadecanoyl-CoA + 0.1271 stearoyl-CoA + 0.0005 tetracosanoyl-CoA + 0.0005 tricosanoyl-CoA + 0.0005 tridecanoyl-CoA => acyl-CoA-LD-PC pool  (cytosol)

16. HMR_0549
   0.0005 (10Z)-heptadecenoyl-CoA + 0.0005 (11Z)-docosenoyl-CoA + 0.0005 (11Z)-eicosenoyl-CoA + 0.0005 (11Z,14Z)-eicosadienoyl-CoA + 0.0005 (11Z,14Z,17Z)-eicosatrienoyl-CoA + 0.0005 (13Z)-docosenoyl-CoA + 0.0005 (13Z)-eicosenoyl-CoA + 0.0005 (13Z)-octadecenoyl-CoA + 0.0005 (13Z,16Z)-docosadienoyl-CoA + 0.0005 (15Z)-tetracosenoyl-CoA + 0.0052 (4Z,7Z,10Z,13Z,16Z)-docosapentaenoyl-CoA + 0.0459 (4Z,7Z,10Z,13Z,16Z,19Z)-docosahexaenoyl-CoA + 0.0005 (5Z,8Z,11Z)-eicosatrienoyl-CoA + 0.0221 (5Z,8Z,11Z,14Z,17Z)-eicosapentaenoyl-CoA + 0.0005 (6Z,9Z)-octadecadienoyl-CoA + 0.0025 (6Z,9Z,12Z,15Z)-octadecatetraenoyl-CoA + 0.0005 (6Z,9Z,12Z,15Z,18Z)-tetracosapentaenoyl-CoA + 0.0005 (6Z,9Z,12Z,15Z,18Z,21Z)-tetracosahexaenoyl-CoA + 0.0005 (7Z)-octadecenoyl-CoA + 0.0005 (7Z)-tetradecenoyl-CoA + 0.0007 (7Z,10Z,13Z,16Z)-docosatetraenoyl-CoA + 0.0067 (7Z,10Z,13Z,16Z,19Z)-docosapentaenoyl-CoA + 0.0005 (8Z,11Z)-eicosadienoyl-CoA + 0.0163 (8Z,11Z,14Z,17Z)-eicosatetraenoyl-CoA + 0.0005 (9E)-octadecenoyl-CoA + 0.0005 (9E)-tetradecenoyl-CoA + 0.0005 (9Z,12Z,15Z,18Z)-tetracosatetraenoyl-CoA + 0.0005 (9Z,12Z,15Z,18Z,21Z)-tetracosapentaenoyl-CoA + 0.0005 10,13,16,19-docosatetraenoyl-CoA + 0.0005 10,13,16-docosatrienoyl-CoA + 0.0005 12,15,18,21-tetracosatetraenoyl-CoA + 0.0005 13,16,19-docosatrienoyl-CoA + 0.0005 5-tetradecenoyl-CoA + 0.0327 7-hexadecenoyl-CoA + 0.0005 9-eicosenoyl-CoA + 0.0005 9-heptadecenoyl-CoA + 0.2125 arachidonyl-CoA + 0.0285 cis-vaccenoyl-CoA + 0.0411 dihomo-gamma-linolenoyl-CoA + 0.0005 docosanoyl-CoA + 0.0005 eicosanoyl-CoA + 0.0011 gamma-linolenoyl-CoA + 0.0005 heneicosanoyl-CoA + 0.0005 heptadecanoyl-CoA + 0.0005 hexacosanoyl-CoA + 0.0005 hexacosenoyl-CoA + 0.0005 lauroyl-CoA + 0.0166 linolenoyl-CoA + 0.1312 linoleoyl-CoA + 0.0319 myristoyl-CoA + 0.0005 nonadecanoyl-CoA + 0.0619 oleoyl-CoA + 0.0005 palmitoleoyl-CoA + 0.1243 palmitoyl-CoA + 0.0005 pentadecanoyl-CoA + 0.1983 stearoyl-CoA + 0.0005 tetracosanoyl-CoA + 0.0005 tricosanoyl-CoA + 0.0005 tridecanoyl-CoA => acyl-CoA-LD-PE pool  (cytosol)

17. HMR_0550
   0.0005 (10Z)-heptadecenoyl-CoA + 0.0005 (11Z)-docosenoyl-CoA + 0.0005 (11Z)-eicosenoyl-CoA + 0.0005 (11Z,14Z)-eicosadienoyl-CoA + 0.0005 (11Z,14Z,17Z)-eicosatrienoyl-CoA + 0.0005 (13Z)-docosenoyl-CoA + 0.0005 (13Z)-eicosenoyl-CoA + 0.0005 (13Z)-octadecenoyl-CoA + 0.0005 (13Z,16Z)-docosadienoyl-CoA + 0.0005 (15Z)-tetracosenoyl-CoA + 0.0055 (4Z,7Z,10Z,13Z,16Z)-docosapentaenoyl-CoA + 0.0931 (4Z,7Z,10Z,13Z,16Z,19Z)-docosahexaenoyl-CoA + 0.0005 (5Z,8Z,11Z)-eicosatrienoyl-CoA + 0.0286 (5Z,8Z,11Z,14Z,17Z)-eicosapentaenoyl-CoA + 0.0005 (6Z,9Z)-octadecadienoyl-CoA + 0.0025 (6Z,9Z,12Z,15Z)-octadecatetraenoyl-CoA + 0.0005 (6Z,9Z,12Z,15Z,18Z)-tetracosapentaenoyl-CoA + 0.0005 (6Z,9Z,12Z,15Z,18Z,21Z)-tetracosahexaenoyl-CoA + 0.0005 (7Z)-octadecenoyl-CoA + 0.0005 (7Z)-tetradecenoyl-CoA + 0.0043 (7Z,10Z,13Z,16Z)-docosatetraenoyl-CoA + 0.0329 (7Z,10Z,13Z,16Z,19Z)-docosapentaenoyl-CoA + 0.0005 (8Z,11Z)-eicosadienoyl-CoA + 0.0174 (8Z,11Z,14Z,17Z)-eicosatetraenoyl-CoA + 0.0005 (9E)-octadecenoyl-CoA + 0.0005 (9E)-tetradecenoyl-CoA + 0.0005 (9Z,12Z,15Z,18Z)-tetracosatetraenoyl-CoA + 0.0005 (9Z,12Z,15Z,18Z,21Z)-tetracosapentaenoyl-CoA + 0.0005 10,13,16,19-docosatetraenoyl-CoA + 0.0005 10,13,16-docosatrienoyl-CoA + 0.0005 12,15,18,21-tetracosatetraenoyl-CoA + 0.0005 13,16,19-docosatrienoyl-CoA + 0.0005 5-tetradecenoyl-CoA + 0.0058 7-hexadecenoyl-CoA + 0.0005 9-eicosenoyl-CoA + 0.0005 9-heptadecenoyl-CoA + 0.2005 arachidonyl-CoA + 0.0131 cis-vaccenoyl-CoA + 0.0089 dihomo-gamma-linolenoyl-CoA + 0.0005 docosanoyl-CoA + 0.0005 eicosanoyl-CoA + 0.0011 gamma-linolenoyl-CoA + 0.0005 heneicosanoyl-CoA + 0.0005 heptadecanoyl-CoA + 0.0005 hexacosanoyl-CoA + 0.0005 hexacosenoyl-CoA + 0.0005 lauroyl-CoA + 0.0035 linolenoyl-CoA + 0.0177 linoleoyl-CoA + 0.0055 myristoyl-CoA + 0.0005 nonadecanoyl-CoA + 0.0323 oleoyl-CoA + 0.0005 palmitoleoyl-CoA + 0.0337 palmitoyl-CoA + 0.0005 pentadecanoyl-CoA + 0.4731 stearoyl-CoA + 0.0005 tetracosanoyl-CoA + 0.0005 tricosanoyl-CoA + 0.0005 tridecanoyl-CoA => acyl-CoA-LD-PS pool  (cytosol)

18. HMR_0551
   0.0005 (10Z)-heptadecenoyl-CoA + 0.0005 (11Z)-docosenoyl-CoA + 0.0005 (11Z)-eicosenoyl-CoA + 0.0005 (11Z,14Z)-eicosadienoyl-CoA + 0.0005 (11Z,14Z,17Z)-eicosatrienoyl-CoA + 0.0005 (13Z)-docosenoyl-CoA + 0.0005 (13Z)-eicosenoyl-CoA + 0.0005 (13Z)-octadecenoyl-CoA + 0.0005 (13Z,16Z)-docosadienoyl-CoA + 0.0005 (15Z)-tetracosenoyl-CoA + 0.0124 (4Z,7Z,10Z,13Z,16Z)-docosapentaenoyl-CoA + 0.0269 (4Z,7Z,10Z,13Z,16Z,19Z)-docosahexaenoyl-CoA + 0.0005 (5Z,8Z,11Z)-eicosatrienoyl-CoA + 0.0043 (5Z,8Z,11Z,14Z,17Z)-eicosapentaenoyl-CoA + 0.0005 (6Z,9Z)-octadecadienoyl-CoA + 0.0027 (6Z,9Z,12Z,15Z)-octadecatetraenoyl-CoA + 0.0005 (6Z,9Z,12Z,15Z,18Z)-tetracosapentaenoyl-CoA + 0.0005 (6Z,9Z,12Z,15Z,18Z,21Z)-tetracosahexaenoyl-CoA + 0.0005 (7Z)-octadecenoyl-CoA + 0.0005 (7Z)-tetradecenoyl-CoA + 0.0031 (7Z,10Z,13Z,16Z)-docosatetraenoyl-CoA + 0.0101 (7Z,10Z,13Z,16Z,19Z)-docosapentaenoyl-CoA + 0.0005 (8Z,11Z)-eicosadienoyl-CoA + 0.0179 (8Z,11Z,14Z,17Z)-eicosatetraenoyl-CoA + 0.0005 (9E)-octadecenoyl-CoA + 0.0005 (9E)-tetradecenoyl-CoA + 0.0005 (9Z,12Z,15Z,18Z)-tetracosatetraenoyl-CoA + 0.0005 (9Z,12Z,15Z,18Z,21Z)-tetracosapentaenoyl-CoA + 0.0005 10,13,16,19-docosatetraenoyl-CoA + 0.0005 10,13,16-docosatrienoyl-CoA + 0.0005 12,15,18,21-tetracosatetraenoyl-CoA + 0.0005 13,16,19-docosatrienoyl-CoA + 0.0005 5-tetradecenoyl-CoA + 0.0053 7-hexadecenoyl-CoA + 0.0005 9-eicosenoyl-CoA + 0.0005 9-heptadecenoyl-CoA + 0.2118 arachidonyl-CoA + 0.0266 cis-vaccenoyl-CoA + 0.0228 dihomo-gamma-linolenoyl-CoA + 0.0005 docosanoyl-CoA + 0.0005 eicosanoyl-CoA + 0.0012 gamma-linolenoyl-CoA + 0.0005 heneicosanoyl-CoA + 0.0005 heptadecanoyl-CoA + 0.0005 hexacosanoyl-CoA + 0.0005 hexacosenoyl-CoA + 0.0005 lauroyl-CoA + 0.0019 linolenoyl-CoA + 0.0678 linoleoyl-CoA + 0.0056 myristoyl-CoA + 0.0005 nonadecanoyl-CoA + 0.136 oleoyl-CoA + 0.0005 palmitoleoyl-CoA + 0.0678 palmitoyl-CoA + 0.0005 pentadecanoyl-CoA + 0.3553 stearoyl-CoA + 0.0005 tetracosanoyl-CoA + 0.0005 tricosanoyl-CoA + 0.0005 tridecanoyl-CoA => acyl-CoA-LD-PI pool  (cytosol)

19. HMR_0552
   0.002 (10Z)-heptadecenoyl-CoA + 0.002 (11Z)-docosenoyl-CoA + 0.002 (11Z)-eicosenoyl-CoA + 0.002 (11Z,14Z)-eicosadienoyl-CoA + 0.002 (11Z,14Z,17Z)-eicosatrienoyl-CoA + 0.002 (13Z)-docosenoyl-CoA + 0.002 (13Z)-eicosenoyl-CoA + 0.002 (13Z)-octadecenoyl-CoA + 0.002 (13Z,16Z)-docosadienoyl-CoA + 0.002 (15Z)-tetracosenoyl-CoA + 0.002 (4Z,7Z,10Z,13Z,16Z)-docosapentaenoyl-CoA + 0.003 (4Z,7Z,10Z,13Z,16Z,19Z)-docosahexaenoyl-CoA + 0.002 (5Z,8Z,11Z)-eicosatrienoyl-CoA + 0.0068 (5Z,8Z,11Z,14Z,17Z)-eicosapentaenoyl-CoA + 0.002 (6Z,9Z)-octadecadienoyl-CoA + 0.002 (6Z,9Z,12Z,15Z)-octadecatetraenoyl-CoA + 0.002 (6Z,9Z,12Z,15Z,18Z)-tetracosapentaenoyl-CoA + 0.002 (6Z,9Z,12Z,15Z,18Z,21Z)-tetracosahexaenoyl-CoA + 0.002 (7Z)-octadecenoyl-CoA + 0.002 (7Z)-tetradecenoyl-CoA + 0.002 (7Z,10Z,13Z,16Z)-docosatetraenoyl-CoA + 0.002 (7Z,10Z,13Z,16Z,19Z)-docosapentaenoyl-CoA + 0.002 (8Z,11Z)-eicosadienoyl-CoA + 0.002 (8Z,11Z,14Z,17Z)-eicosatetraenoyl-CoA + 0.002 (9E)-octadecenoyl-CoA + 0.002 (9E)-tetradecenoyl-CoA + 0.002 (9Z,12Z,15Z,18Z)-tetracosatetraenoyl-CoA + 0.002 (9Z,12Z,15Z,18Z,21Z)-tetracosapentaenoyl-CoA + 0.002 10,13,16,19-docosatetraenoyl-CoA + 0.002 10,13,16-docosatrienoyl-CoA + 0.002 12,15,18,21-tetracosatetraenoyl-CoA + 0.002 13,16,19-docosatrienoyl-CoA + 0.002 5-tetradecenoyl-CoA + 0.0358 7-hexadecenoyl-CoA + 0.002 9-eicosenoyl-CoA + 0.002 9-heptadecenoyl-CoA + 0.0136 arachidonyl-CoA + 0.0453 cis-vaccenoyl-CoA + 0.002 dihomo-gamma-linolenoyl-CoA + 0.002 docosanoyl-CoA + 0.002 eicosanoyl-CoA + 0.002 gamma-linolenoyl-CoA + 0.002 heneicosanoyl-CoA + 0.002 heptadecanoyl-CoA + 0.002 hexacosanoyl-CoA + 0.002 hexacosenoyl-CoA + 0.002 lauroyl-CoA + 0.0075 linolenoyl-CoA + 0.025 linoleoyl-CoA + 0.011 myristoyl-CoA + 0.002 nonadecanoyl-CoA + 0.061 oleoyl-CoA + 0.002 palmitoleoyl-CoA + 0.557 palmitoyl-CoA + 0.002 pentadecanoyl-CoA + 0.138 stearoyl-CoA + 0.002 tetracosanoyl-CoA + 0.002 tricosanoyl-CoA + 0.002 tridecanoyl-CoA => acyl-CoA-LD-SM pool  (cytosol)

20. HMR_0553
   0.0001 (10Z)-heptadecenoyl-CoA + 0.0001 (11Z)-docosenoyl-CoA + 0.0001 (11Z)-eicosenoyl-CoA + 0.0001 (11Z,14Z)-eicosadienoyl-CoA + 0.0001 (11Z,14Z,17Z)-eicosatrienoyl-CoA + 0.0001 (13Z)-docosenoyl-CoA + 0.0001 (13Z)-eicosenoyl-CoA + 0.0001 (13Z)-octadecenoyl-CoA + 0.0001 (13Z,16Z)-docosadienoyl-CoA + 0.0001 (15Z)-tetracosenoyl-CoA + 0.0016 (4Z,7Z,10Z,13Z,16Z)-docosapentaenoyl-CoA + 0.0081 (4Z,7Z,10Z,13Z,16Z,19Z)-docosahexaenoyl-CoA + 0.0001 (5Z,8Z,11Z)-eicosatrienoyl-CoA + 0.0003 (5Z,8Z,11Z,14Z,17Z)-eicosapentaenoyl-CoA + 0.0001 (6Z,9Z)-octadecadienoyl-CoA + 0.0025 (6Z,9Z,12Z,15Z)-octadecatetraenoyl-CoA + 0.0001 (6Z,9Z,12Z,15Z,18Z)-tetracosapentaenoyl-CoA + 0.0001 (6Z,9Z,12Z,15Z,18Z,21Z)-tetracosahexaenoyl-CoA + 0.0001 (7Z)-octadecenoyl-CoA + 0.0001 (7Z)-tetradecenoyl-CoA + 0.0032 (7Z,10Z,13Z,16Z)-docosatetraenoyl-CoA + 0.0018 (7Z,10Z,13Z,16Z,19Z)-docosapentaenoyl-CoA + 0.0001 (8Z,11Z)-eicosadienoyl-CoA + 0.0001 (8Z,11Z,14Z,17Z)-eicosatetraenoyl-CoA + 0.0001 (9E)-octadecenoyl-CoA + 0.0001 (9E)-tetradecenoyl-CoA + 0.0001 (9Z,12Z,15Z,18Z)-tetracosatetraenoyl-CoA + 0.0001 (9Z,12Z,15Z,18Z,21Z)-tetracosapentaenoyl-CoA + 0.0001 10,13,16,19-docosatetraenoyl-CoA + 0.0001 10,13,16-docosatrienoyl-CoA + 0.0001 12,15,18,21-tetracosatetraenoyl-CoA + 0.0001 13,16,19-docosatrienoyl-CoA + 0.0001 5-tetradecenoyl-CoA + 0.0229 7-hexadecenoyl-CoA + 0.0001 9-eicosenoyl-CoA + 0.0001 9-heptadecenoyl-CoA + 0.0521 arachidonyl-CoA + 0.0217 cis-vaccenoyl-CoA + 0.0023 dihomo-gamma-linolenoyl-CoA + 0.0001 docosanoyl-CoA + 0.0001 eicosanoyl-CoA + 0.003 gamma-linolenoyl-CoA + 0.0001 heneicosanoyl-CoA + 0.0001 heptadecanoyl-CoA + 0.0001 hexacosanoyl-CoA + 0.0001 hexacosenoyl-CoA + 0.0001 lauroyl-CoA + 0.0119 linolenoyl-CoA + 0.281 linoleoyl-CoA + 0.0024 myristoyl-CoA + 0.0001 nonadecanoyl-CoA + 0.4226 oleoyl-CoA + 0.0001 palmitoleoyl-CoA + 0.12 palmitoyl-CoA + 0.0001 pentadecanoyl-CoA + 0.0384 stearoyl-CoA + 0.0001 tetracosanoyl-CoA + 0.0001 tricosanoyl-CoA + 0.0001 tridecanoyl-CoA => acyl-CoA-bile-PC pool  (cytosol)

21. HMR_0555
   0.0001 1-acylglycerol-3P-10,13,16,19-doco + 0.0001 1-acylglycerol-3P-10,13,16-docosa + 0.0001 1-acylglycerol-3P-10-heptade + 0.0001 1-acylglycerol-3P-11,14,17-eico + 0.0001 1-acylglycerol-3P-11,14-eicosa + 0.0001 1-acylglycerol-3P-11-docose + 0.0001 1-acylglycerol-3P-11-eico + 0.0001 1-acylglycerol-3P-12,15,18,21-tetra + 0.0001 1-acylglycerol-3P-13,16,19-doco + 0.0001 1-acylglycerol-3P-13,16-docosa + 0.0001 1-acylglycerol-3P-13-docose + 0.0001 1-acylglycerol-3P-13-eicose + 0.0001 1-acylglycerol-3P-13-octade + 0.0001 1-acylglycerol-3P-15-tetra + 0.0005 1-acylglycerol-3P-4,7,10,13,16,19-doco + 0.0001 1-acylglycerol-3P-4,7,10,13,16-docosa + 0.0013 1-acylglycerol-3P-5,8,11,14,17-eico + 0.0001 1-acylglycerol-3P-5,8,11-eico + 0.0001 1-acylglycerol-3P-5-tetrade + 0.0001 1-acylglycerol-3P-6,9,12,15,18,21-tetra + 0.0001 1-acylglycerol-3P-6,9,12,15,18-tetraco + 0.0028 1-acylglycerol-3P-6,9,12,15-octa + 0.0001 1-acylglycerol-3P-6,9-octa + 0.0017 1-acylglycerol-3P-7,10,13,16,19-docosa + 0.0001 1-acylglycerol-3P-7,10,13,16-docosa + 0.0286 1-acylglycerol-3P-7-hexade + 0.0001 1-acylglycerol-3P-7-octade + 0.0001 1-acylglycerol-3P-7-tetrade + 0.0001 1-acylglycerol-3P-8,11,14,17-eico + 0.0001 1-acylglycerol-3P-8,11-eico + 0.0001 1-acylglycerol-3P-9,12,15,18,21-tetra + 0.0001 1-acylglycerol-3P-9,12,15,18-tetraco + 0.0001 1-acylglycerol-3P-9-eicose + 0.0001 1-acylglycerol-3P-9-heptade + 0.0001 1-acylglycerol-3P-9-octade + 0.0001 1-acylglycerol-3P-9-tetrade + 0.0024 1-acylglycerol-3P-arach + 0.0208 1-acylglycerol-3P-cis-vac + 0.0013 1-acylglycerol-3P-dihomo-gamma + 0.0001 1-acylglycerol-3P-docosa + 0.0001 1-acylglycerol-3P-eico + 0.0048 1-acylglycerol-3P-gamma-lin + 0.0001 1-acylglycerol-3P-heneico + 0.0001 1-acylglycerol-3P-heptade + 0.0001 1-acylglycerol-3P-hexacosa + 0.0001 1-acylglycerol-3P-hexecose + 0.0001 1-acylglycerol-3P-laur + 0.0741 1-acylglycerol-3P-lin + 0.0037 1-acylglycerol-3P-linolen + 0.0096 1-acylglycerol-3P-myrist + 0.0001 1-acylglycerol-3P-nanode + 0.122 1-acylglycerol-3P-ol + 0.64 1-acylglycerol-3P-palm + 0.0001 1-acylglycerol-3P-palmn + 0.0001 1-acylglycerol-3P-pentade + 0.082 1-acylglycerol-3P-stea + 0.0001 1-acylglycerol-3P-tetraco + 0.0001 1-acylglycerol-3P-trico + 0.0001 1-acylglycerol-3P-tridec => 1-acylglycerol-3P-LD-TG1 pool  (cytosol)